MGYG000318321.gff (ParkinsonLab/ChickenGIT_modeling): formaldehyde oxidation I
Organism: an organism or community that the file does not name
4 reactions and 1 gene.

1. D-glucose-6-phosphate aldose-ketose-isomerase (rxn00558_c0), EC 5.3.1.9
   D-glucose-6-phosphate ⇌ D-fructose-6-phosphate  (cytosol)
   Genes: MGYG000318321_31_9973_11334
   KEGG R00771; MetaNetX MNXR106678

2. beta-D-Glucose 6-phosphate ketol-isomerase (rxn02380_c0), EC 5.3.1.9
   beta-D-Glucose 6-phosphate ⇌ D-fructose-6-phosphate  (cytosol)
   Genes: MGYG000318321_31_9973_11334

3. alpha-D-Glucose 6-phosphate ketol-isomerase (rxn01977_c0), EC 5.3.1.9
   D-glucose-6-phosphate ⇌ beta-D-Glucose 6-phosphate  (cytosol)
   Genes: MGYG000318321_31_9973_11334

4. alpha-D-Glucose 6-phosphate ketol-isomerase (rxn15364_c0), EC 5.3.1.9
   6-O-phosphonato-alpha-D-glucopyranose ⇌ 6-O-phosphonato-beta-D-fructofuranose  (cytosol)
   Genes: MGYG000318321_31_9973_11334